AGORA2 Escherichia coli E2348 69: Tyrosine metabolism
Organism: Escherichia coli E2348 69
10 reactions and 26 genes.

- 3,4-Dihydroxymandelaldehyde + H+ + NADH ⇌ 3,4-Dihydroxyphenylethyleneglycol + NAD+ in the cytosol. 3, 4-Dihydroxyphenylethyleneglycol:NAD+ Oxidoreductase (EC 1.1.1.1), encoded by L890_RS23980 or WP_001058802.1 or L890_RS03850 or L890_RS12325 or WP_000645206.1 or L890_RS10590 or WP_000234753.1 or L890_RS15460 or WP_012579046.1 or WP_012578983.1 or WP_000737364.1 or L890_RS24775 or L890_RS11550.
- L-Arogenate + NAD+ ⇌ CO2 + NADH + L-tyrosine in the cytosol. Arogenate dehydrogenase (NAD+) (EC 1.3.1.43), encoded by 216593.1.936_10_23.peg.
- S-Adenosyl-L-methionine + NADPH + L-tyrosine ⇌ 5-Deoxyadenosine + H+ + Iminoglycine + L-methionine + NADP+ + p-Cresol in the cytosol. 2-iminoacetate synthase, encoded by 216593.1.4049.peg.
- 2-Oxoglutarate + L-tyrosine ⇌ 3-(4-hydroxyphenyl)pyruvate + L-glutamate in the cytosol. Tyrosine Transaminase (EC 2.6.1.1, 2.6.1.5, 2.6.1.57, 2.6.1.9), encoded by 216593.1.1006_21.peg or 216593.1.1578_16_21.peg or 216593.1.1578_16_21.peg or 216593.1.2745_20.peg or 216593.1.3649_21.peg or 216593.1.3971_16.peg.
- 3-(4-hydroxyphenyl)pyruvate + O2 → CO2 + homogentisate in the cytosol. 4-Hydroxyphenylpyruvate:Oxygen Oxidoreductase (EC 1.13.11.27), encoded by L890_RS16015 or L890_RS16015.
- 2 3-(4-hydroxyphenyl)pyruvate + O2 → 2 4-hydroxyphenylacetate + 2 CO2 in the cytosol. 4-Hydroxyphenylpyruvate:oxygen oxidoreductase (decarboxylating), encoded by WP_000815374.1.
- Maleylpyruvate ⇌ 3-Fumarylpyruvate in the cytosol. 3-Maleylpyruvate cis-trans-isomerase, encoded by WP_000861331.1 or WP_000969352.1.
- NAD+ + Prephenate → 3-(4-hydroxyphenyl)pyruvate + CO2 + NADH in the cytosol. prephenate dehydrogenase (EC 1.3.1.12), encoded by 216593.1.936_10_23.peg.
- NADP+ + Prephenate → 3-(4-hydroxyphenyl)pyruvate + CO2 + NADPH in the cytosol. PrephenateNADP+ oxidoreductase(decarboxylating) (EC 1.3.1.13), encoded by L890_RS21810.
- ATP + H+ + Protein tyrosine ⇌ Protein Tyrosine Phosphate + ADP in the cytosol. ATP:[protein]-L-tyrosine O-phosphotransferase (receptor-type), encoded by WP_000105780.1.

Genes: 216593.1.4049.peg, L890_RS23980, WP_001058802.1, L890_RS03850, L890_RS12325, WP_000645206.1, L890_RS10590, WP_000234753.1, L890_RS15460, WP_012579046.1, WP_012578983.1, WP_000737364.1, L890_RS24775, L890_RS11550, L890_RS16015, WP_000815374.1, 216593.1.936_10_23.peg, WP_000861331.1, WP_000969352.1, L890_RS21810, WP_000105780.1, 216593.1.1006_21.peg, 216593.1.1578_16_21.peg, 216593.1.2745_20.peg, 216593.1.3649_21.peg, 216593.1.3971_16.peg